Unassigned in Bacteroides cellulosilyticus DSM 14838
Subsystem of AGORA2 Bacteroides cellulosilyticus DSM 14838, a genome-scale metabolic model of Bacteroides cellulosilyticus DSM 14838, version 2.01. It holds 4 reactions and 8 genes.

1. Oxaloacetate Decarboxylase (OAADC), EC 1.1.1.38, 1.1.1.40, 4.1.1.-, 4.1.1.3
   H+ + Oxaloacetate -> CO2 + Pyruvate  (cytosol)
   Genes: 537012.5.peg.1965 or (537012.5.peg.4755 and 537012.5.peg.4756 and 537012.5.peg.4757 and 537012.5.peg.4758) or 537012.5.peg.5071

2. ATP:(R)-Glycerate 3-Phosphotransferase Ec:2.7.1.31 (r0339)
   ATP + D-glycerate -> 3-Phospho-D-glycerate + ADP + H+  (cytosol)
   Genes: 537012.5.peg.3812

3. Isocitrate:NADP+ Oxidoreductase (Decarboxylating) Ec:1.1.1.42 (r0422)
   Isocitrate + NADP+ <-> oxalatosuccinate(3-) + H+ + NADPH  (cytosol)
   Genes: 537012.5.peg.822

4. Oxalosuccinate:NADP+ Oxidoreductase (Decarboxylating) Ec:1.1.1.42 (r0082)
   oxalatosuccinate(3-) + H+ -> 2-Oxoglutarate + CO2  (cytosol)
   Genes: 537012.5.peg.822